Steroid degradation - Yersinia pestis Harbin35
KEGG pathway ypj00984
Organism: Yersinia pestis Harbin35 (Prokaryotes > Bacteria > Enterobacteria > Yersinia)
Projected from a reference pathway through KEGG orthologs, so not all of it need apply to this organism.
Class: Metabolism > Xenobiotics biodegradation and metabolism

Reactions
  3-[(3aS,4S,5R,7aS)-5-Hydroxy-7a-methyl-1-oxooctahydro-1H-inden-4-yl]-3-oxopropanoyl-CoA => Acetyl-CoA + (3aS,4S,5R,7aS)-5-Hydroxy-7a-methyl-1-oxooctahydro-1H-indene-4-carboxyl-CoA. 3-[(3aS,4S,5R,7aS)-5-Hydroxy-7a-methyl-1-oxooctahydro-1H-inden-4-yl]-3-oxopropanoyl-CoA + CoA <=> (3aS,4S,5R,7aS)-5-Hydroxy-7a-methyl-1-oxooctahydro-1H-indene-4-carboxyl-CoA + Acetyl-CoA (R13479, EC 2.3.1.16). Catalysed by acetyl-CoA acyltransferase: fadA (CH55_3249), fadI (CH55_6).
  9-Carboxy-6-methyl-3,7-dioxononanoyl-CoA => Acetyl-CoA + 7-Carboxy-4-methyl-5-oxoheptanoyl-CoA. 9-Carboxy-6-methyl-3,7-dioxononanoyl-CoA + CoA <=> 7-Carboxy-4-methyl-5-oxoheptanoyl-CoA + Acetyl-CoA (R13483, EC 2.3.1.16). Catalysed by acetyl-CoA acyltransferase: fadA, fadI.
  3,24-Dioxocholest-4-en-26-oyl-CoA => Propanoyl-CoA + 3-Oxochol-4-en-24-oyl-CoA. 3,24-Dioxocholest-4-en-26-oyl-CoA + CoA <=> 3-Oxochol-4-en-24-oyl-CoA + Propanoyl-CoA (R13467, EC 2.3.1.16). Catalysed by acetyl-CoA acyltransferase: fadA, fadI.
  3,22-Dioxochol-4-en-24-oyl-CoA => Acetyl-CoA + 3-Oxopregnene-20-carboxyl-CoA. 3,22-Dioxochol-4-en-24-oyl-CoA + CoA <=> 3-Oxopregnene-20-carboxyl-CoA + Acetyl-CoA (R13471, EC 2.3.1.16). Catalysed by acetyl-CoA acyltransferase: fadA, fadI.
